Organism: Rattus norvegicus
Category: Metabolic

## Summary
A triglyceride (TG, triacylglycerol, TAG, or triacylglyceride) is an ester derived from glycerol and three fatty acids. Triglycerides are the main constituents of body fat in humans and other animals, as well as vegetable fat. They are also present in the blood to enable the bidirectional transference of adipose fat and blood glucose from the liver, and are a major component of human skin oils (Wikipedia). De novo biosynthesis of triglycerides is also known as the phosphatidic acid pathway, and it is mainly associated with the liver and adipose tissue. All membrane-localized enzymes are coloured dark green in the image. First, dihydroxyacetone phosphate (or glycerone phosphate) from glycolysis is used by the cytosolic enzyme glycerol-3-phosphate dehydrogenase [NAD(+)] to synthesize sn-glycerol 3-phosphate. Second, the mitochondrial outer membrane enzyme glycerol-3-phosphate acyltransferase esterifies an acyl-group to the sn-1 position of sn-glycerol 3-phosphate to form 1-acyl-sn-glycerol 3-phosphate (lysophosphatidic acid or LPA). The next three steps are localized to the endoplasmic reticulum membrane. The enzyme 1-acyl-sn-glycerol-3-phosphate acyltransferase converts LPA into phosphatidic acid (1,2-diacyl-sn-glycerol 3-phosphate) by esterifying an acyl-group to the sn-2 position of the glycerol backbone. Next, magnesium-dependent phosphatidate phosphatase catalyzes the conversion of phosphatidic acid into diacylglycerol. Last, the enzyme diacylglycerol O-acyltransferase synthesizes triacylglycerol from diacylglycerol and a fatty acyl-CoA.

## Steps
1. NADH + Dihydroxyacetone phosphate + Hydrogen Ion => NAD + Glycerol 3-phosphate; enzyme: Glycerol-3-phosphate dehydrogenase [NAD(+)], cytoplasmic (Gpd1l)
2. Eicosadienoyl-CoA + Glycerol 3-phosphate => Coenzyme A + LPA(20:2(11Z,14Z)/0:0); enzyme: Glycerol-3-phosphate acyltransferase 2, mitochondrial (Gpat2)
3. Transport: LPA(20:2(11Z,14Z)/0:0) [Mitochondrial Outer Membrane] => LPA(20:2(11Z,14Z)/0:0) [Endoplasmic Reticulum Membrane]
4. Dihomo-gamma-Linolenoyl-CoA + LPA(20:2(11Z,14Z)/0:0) => Coenzyme A + PA(20:2(11Z,14Z)/20:3(8Z,11Z,14Z)); enzyme: 1-acylglycerol-3-phosphate O-acyltransferase 1
5. Water + PA(20:2(11Z,14Z)/20:3(8Z,11Z,14Z)) => DG(20:2(11Z,14Z)/20:3(8Z,11Z,14Z)/0:0) + Phosphate; enzyme: Lipin 2
6. DG(20:2(11Z,14Z)/20:3(8Z,11Z,14Z)/0:0) + Docosadienoyl-CoA => TG(20:2(11Z,14Z)/20:3(8Z,11Z,14Z)/22:2(13Z,16Z)) + Coenzyme A; enzyme: Diacylglycerol O-acyltransferase (Dgat1)

## Linked pathways
Glycolysis via Dihydroxyacetone phosphate

## Proteins
Glycerol-3-phosphate dehydrogenase [NAD(+)] (Gpd1l, D3ZAP9); Glycerol-3-phosphate acyltransferase 2, mitochondrial (Gpat2, D3ZI76); 1-acylglycerol-3-phosphate O-acyltransferase 1; Lipin 2; Diacylglycerol O-acyltransferase 1 (Dgat1, Q9ERM3)

## Metabolites
Coenzyme A; DG(20:2(11Z,14Z)/20:3(8Z,11Z,14Z)/0:0); Dihomo-gamma-Linolenoyl-CoA; Dihydroxyacetone phosphate; Docosadienoyl-CoA; Eicosadienoyl-CoA; Glycerol 3-phosphate; Hydrogen Ion; LPA(20:2(11Z,14Z)/0:0); NAD; NADH; PA(20:2(11Z,14Z)/20:3(8Z,11Z,14Z)); Phosphate; TG(20:2(11Z,14Z)/20:3(8Z,11Z,14Z)/22:2(13Z,16Z)); Water

Pathway: De Novo Triacylglycerol Biosynthesis TG(20:2(11Z,14Z)/20:3(8Z,11Z,14Z)/22:2(13Z,16Z)) (SMP0091780, PW092801)